One subsystem of MAG1 (Sahak212/metabolic_models), a genome-scale metabolic model of an organism or community that the file does not name: 52 reactions and 5 genes.

reaction | equation | compartment | EC | gene rule | PMID
Butanoate:CoA ligase (AMP-forming) | ATP + CoA + Butyrate → H+ + AMP + PPi + Butyryl-CoA | cytosol | 6.2.1.2, 6.2.1.3 | gnl_Prokka_MAG1_2_134126_135658 or gnl_Prokka_MAG1_2_452931_451399 or gnl_Prokka_MAG1_2_1581717_1583207 | -
Palmitate:CoA ligase (AMP-forming) | ATP + CoA + Palmitate → H+ + AMP + PPi + Palmitoyl-CoA | cytosol | 6.2.1.2, 6.2.1.3 | gnl_Prokka_MAG1_2_134126_135658 or gnl_Prokka_MAG1_2_452931_451399 or gnl_Prokka_MAG1_2_1581717_1583207 | -
FACOAL140(ISO) | ATP + CoA + fa1 → AMP + PPi + fa1coa | cytosol | 6.2.1.2, 6.2.1.3 | gnl_Prokka_MAG1_2_134126_135658 or gnl_Prokka_MAG1_2_452931_451399 or gnl_Prokka_MAG1_2_1581717_1583207 | -
FACOAL150(anteiso) | ATP + CoA + fa4 → AMP + PPi + fa4coa | cytosol | 6.2.1.2, 6.2.1.3 | gnl_Prokka_MAG1_2_134126_135658 or gnl_Prokka_MAG1_2_452931_451399 or gnl_Prokka_MAG1_2_1581717_1583207 | -
FACOAL150(ISO) | ATP + CoA + fa3 → AMP + PPi + fa3coa | cytosol | 6.2.1.2, 6.2.1.3 | gnl_Prokka_MAG1_2_134126_135658 or gnl_Prokka_MAG1_2_452931_451399 or gnl_Prokka_MAG1_2_1581717_1583207 | -
FACOAL160(ISO) | ATP + CoA + fa6 → AMP + PPi + fa6coa | cytosol | 6.2.1.2, 6.2.1.3 | gnl_Prokka_MAG1_2_134126_135658 or gnl_Prokka_MAG1_2_452931_451399 or gnl_Prokka_MAG1_2_1581717_1583207 | -
FACOAL170(anteiso) | ATP + CoA + fa12 → AMP + PPi + fa12coa | cytosol | 6.2.1.2, 6.2.1.3 | gnl_Prokka_MAG1_2_134126_135658 or gnl_Prokka_MAG1_2_452931_451399 or gnl_Prokka_MAG1_2_1581717_1583207 | -
FACOAL170(ISO) | ATP + CoA + fa11 → AMP + PPi + fa11coa | cytosol | 6.2.1.2, 6.2.1.3 | gnl_Prokka_MAG1_2_134126_135658 or gnl_Prokka_MAG1_2_452931_451399 or gnl_Prokka_MAG1_2_1581717_1583207 | -
(3R)-3-Hydroxypalmitoyl-[acyl-carrier-protein]:NADP+ oxidoreductase | NADP + R-3-hydroxypalmitoyl-acyl-carrierprotein- ⇌ H+ + NADPH + 3-oxohexadecanoyl-acp | cytosol | 1.1.1.100 | gnl_Prokka_MAG1_2_2258294_2257569 | -
(3R)-3-Hydroxyhexanoyl-[acyl-carrier-protein]:NADP+ oxidoreductase | NADP + D-3-Hydroxyhexanoyl-[acp] ⇌ H+ + NADPH + 3-Oxohexanoyl-[acp] | cytosol | 1.1.1.100 | gnl_Prokka_MAG1_2_2258294_2257569 | -
(3R)-3-Hydroxybutanoyl-[acyl-carrier protein]:NADP+ oxidoreductase | NADP + (R)-3-Hydroxybutanoyl-[acyl-carrier protein] ⇌ H+ + NADPH + Acetoacetyl-ACP | cytosol | 1.1.1.100 | gnl_Prokka_MAG1_2_2258294_2257569 | -
(3R)-3-Hydroxydodecanoyl-[acyl-carrier-protein]:NADP+ oxidoreductase | NADP + D-3-Hydroxydodecanoyl-[acp] ⇌ H+ + NADPH + 3-oxododecanoyl-acp | cytosol | 1.1.1.100 | gnl_Prokka_MAG1_2_2258294_2257569 | -
(3R)-3-Hydroxyoctanoyl-[acyl-carrier-protein]:NADP+ oxidoreductase | NADP + (R)-3-Hydroxyoctanoyl-[acyl-carrier protein] ⇌ H+ + NADPH + 3-oxooctanoyl-acp | cytosol | 1.1.1.100 | gnl_Prokka_MAG1_2_2258294_2257569 | -
(3R)-3-Hydroxytetradecanoyl-[acyl-carrier-protein]:NADP+ oxidoreductase | NADP + HMA ⇌ H+ + NADPH + 3-oxotetradecanoyl-acp | cytosol | 1.1.1.100 | gnl_Prokka_MAG1_2_2258294_2257569 | -
Octanoyl-[acyl-carrier protein]:malonyl-[acyl-carrier-protein] C-acyltransferase (decarboxylating) | H+ + Octanoyl-ACP + Malonyl-acyl-carrierprotein- → CO2 + 3-oxodecanoyl-acp + ACP | cytosol | 2.3.1.180 | gnl_Prokka_MAG1_2_892733_891693 | -
(3R)-3-Hydroxydecanoyl-[acyl-carrier-protein]:NADP+ oxidoreductase | H+ + NADPH + 3-oxodecanoyl-acp → NADP + (R)-3-Hydroxydecanoyl-[acyl-carrier protein] | cytosol | 1.1.1.100 | gnl_Prokka_MAG1_2_2258294_2257569 | -
Tetradecanoyl-[acyl-carrier protein]:malonyl-[acyl-carrier-protein] C-acyltransferase (decarboxylating) | H+ + Malonyl-acyl-carrierprotein- + Myristoyl-ACP → CO2 + 3-oxohexadecanoyl-acp + ACP | cytosol | 2.3.1.180 | gnl_Prokka_MAG1_2_892733_891693 | -
dodecanoyl-[acyl-carrier-protein]:malonyl-[acyl-carrier-protein] C-acyltransferase (decarboxylating) | H+ + Malonyl-acyl-carrierprotein- + Dodecanoyl-ACP → CO2 + 3-oxotetradecanoyl-acp + ACP | cytosol | 2.3.1.180 | gnl_Prokka_MAG1_2_892733_891693 | -
butyryl-[acyl-carrier protein]:malonyl-[acyl-carrier-protein] C-acyltransferase (decarboxylating) | H+ + Malonyl-acyl-carrierprotein- + Butyryl-ACP → CO2 + 3-Oxohexanoyl-[acp] + ACP | cytosol | 2.3.1.180 | gnl_Prokka_MAG1_2_892733_891693 | -
Acyl-[acyl-carrier-protein]:malonyl-[acyl-carrier-protein] C-acyltransferase (decarboxylating) | H+ + Malonyl-acyl-carrierprotein- + Acetyl-ACP → CO2 + Acetoacetyl-ACP + ACP | cytosol | 2.3.1.180 | gnl_Prokka_MAG1_2_892733_891693 | -
Decanoyl-[acyl-carrier protein]:malonyl-[acyl-carrier-protein] C-acyltransferase (decarboxylating) | H+ + Malonyl-acyl-carrierprotein- + Decanoyl-ACP → CO2 + 3-oxododecanoyl-acp + ACP | cytosol | 2.3.1.180 | gnl_Prokka_MAG1_2_892733_891693 | -
hexanoyl-[acyl-carrier protein]:malonyl-[acyl-carrier-protein] C-acyltransferase (decarboxylating) | H+ + Malonyl-acyl-carrierprotein- + Hexanoyl-ACP → CO2 + 3-oxooctanoyl-acp + ACP | cytosol | 2.3.1.180 | gnl_Prokka_MAG1_2_892733_891693 | -
acyl-coenzyme A ligase | ATP + CoA + Myristic acid → H+ + AMP + PPi + Myristoyl-CoA | cytosol | 6.2.1.2, 6.2.1.3 | gnl_Prokka_MAG1_2_134126_135658 or gnl_Prokka_MAG1_2_452931_451399 or gnl_Prokka_MAG1_2_1581717_1583207 | -
3-oxoacyl-[acyl-carrier-protein] reductase (n-C12:1) | H+ + NADPH + 3-oxo-cis-dodec-5-enoyl-[acyl-carrier protein] ⇌ NADP + (R)-3-hydroxy-cis-dodec-5-enoyl-[acyl-carrier protein] | cytosol | 1.1.1.100 | gnl_Prokka_MAG1_2_2258294_2257569 | -
3-oxoacyl-[acyl-carrier-protein] reductase (n-C14:1) | H+ + NADPH + 3-oxo-cis-myristol-7-eoyl-[acyl-carrier protein] ⇌ NADP + (R)-3-hydroxy-cis-myristol-7-eoyl-[acyl-carrier protein] | cytosol | 1.1.1.100 | gnl_Prokka_MAG1_2_2258294_2257569 | -
3-oxoacyl-[acyl-carrier-protein] reductase (n-C16:1) | H+ + NADPH + 3-oxo-cis-palm-9-eoyl-[acyl-carrier protein] ⇌ NADP + (R)-3-hydroxy-cis-palm-9-eoyl-[acyl-carrier protein] | cytosol | 1.1.1.100 | gnl_Prokka_MAG1_2_2258294_2257569 | -
3-oxoacyl-[acyl-carrier-protein] reductase (n-C18:0) | H+ + NADPH + 3-Oxooctadecanoyl-[acyl-carrier protein] ⇌ NADP + R-3-Hydroxyoctadecanoyl-acyl-carrierprotein- | cytosol | 1.1.1.100 | gnl_Prokka_MAG1_2_2258294_2257569 | -
3-oxoacyl-[acyl-carrier-protein] reductase (n-C18:1) | H+ + NADPH + 3-oxo-cis-vacc-11-enoyl-[acyl-carrier protein] ⇌ NADP + (R)-3-hydroxy-cis-vacc-11-enoyl-[acyl-carrier protein] | cytosol | 1.1.1.100 | gnl_Prokka_MAG1_2_2258294_2257569 | -
fatty-acid-CoA ligase (decanoate transport via vectoral Co-A coupling) | ATP [cytosol] + CoA [cytosol] + H+ [extracellular space] + Decanoate [extracellular space] → 2 H+ [cytosol] + AMP [cytosol] + PPi [cytosol] + Decanoyl-CoA [cytosol] | several | 6.2.1.2, 6.2.1.3 | gnl_Prokka_MAG1_2_134126_135658 or gnl_Prokka_MAG1_2_452931_451399 or gnl_Prokka_MAG1_2_1581717_1583207 | -
fatty-acid-CoA ligase (dodecanoate transport via vectoral Co-A coupling) | ATP [cytosol] + CoA [cytosol] + H+ [extracellular space] + ddca [extracellular space] → 2 H+ [cytosol] + AMP [cytosol] + PPi [cytosol] + Lauroyl-CoA [cytosol] | several | 6.2.1.2, 6.2.1.3 | gnl_Prokka_MAG1_2_134126_135658 or gnl_Prokka_MAG1_2_452931_451399 or gnl_Prokka_MAG1_2_1581717_1583207 | -
fatty-acid-CoA ligase (tetradecanoate transport via vectoral Co-A coupling) | ATP [cytosol] + CoA [cytosol] + H+ [extracellular space] + Myristic acid [extracellular space] → 2 H+ [cytosol] + AMP [cytosol] + PPi [cytosol] + Myristoyl-CoA [cytosol] | several | 6.2.1.2, 6.2.1.3 | gnl_Prokka_MAG1_2_134126_135658 or gnl_Prokka_MAG1_2_452931_451399 or gnl_Prokka_MAG1_2_1581717_1583207 | -
fatty-acid-CoA ligase (tetradecenoate transport via vectoral Co-A coupling) | ATP [cytosol] + CoA [cytosol] + H+ [extracellular space] + tetradecenoate [extracellular space] → H+ [cytosol] + AMP [cytosol] + PPi [cytosol] + Tetradecenoyl-CoA [cytosol] | several | 6.2.1.2, 6.2.1.3 | gnl_Prokka_MAG1_2_134126_135658 or gnl_Prokka_MAG1_2_452931_451399 or gnl_Prokka_MAG1_2_1581717_1583207 | -
fatty-acid-CoA ligase (hexadecanoate transport via vectoral Co-A coupling) | ATP [cytosol] + CoA [cytosol] + H+ [extracellular space] + Palmitate [extracellular space] → 2 H+ [cytosol] + AMP [cytosol] + PPi [cytosol] + Palmitoyl-CoA [cytosol] | several | 6.2.1.2, 6.2.1.3 | gnl_Prokka_MAG1_2_134126_135658 or gnl_Prokka_MAG1_2_452931_451399 or gnl_Prokka_MAG1_2_1581717_1583207 | -
fatty-acid-CoA ligase (hexadecenoate transport via vectoral Co-A coupling) | ATP [cytosol] + CoA [cytosol] + H+ [extracellular space] + hexadecenoate [extracellular space] → H+ [cytosol] + AMP [cytosol] + PPi [cytosol] + Hexadecenoyl-CoA [cytosol] | several | 6.2.1.2, 6.2.1.3 | gnl_Prokka_MAG1_2_134126_135658 or gnl_Prokka_MAG1_2_452931_451399 or gnl_Prokka_MAG1_2_1581717_1583207 | -
fatty-acid-CoA ligase (octadecanoate transport via vectoral Co-A coupling) | ATP [cytosol] + CoA [cytosol] + H+ [extracellular space] + ocdca [extracellular space] → 2 H+ [cytosol] + AMP [cytosol] + PPi [cytosol] + strcoa [cytosol] | several | 6.2.1.2, 6.2.1.3 | gnl_Prokka_MAG1_2_134126_135658 or gnl_Prokka_MAG1_2_452931_451399 or gnl_Prokka_MAG1_2_1581717_1583207 | -
fatty-acid-CoA ligase (octadecenoate transport via vectoral Co-A coupling) | ATP [cytosol] + CoA [cytosol] + H+ [extracellular space] + octadecenoate [extracellular space] → H+ [cytosol] + AMP [cytosol] + PPi [cytosol] + Octadecenoyl-CoA [cytosol] | several | 6.2.1.2, 6.2.1.3 | gnl_Prokka_MAG1_2_134126_135658 or gnl_Prokka_MAG1_2_452931_451399 or gnl_Prokka_MAG1_2_1581717_1583207 | -
fatty-acid-CoA ligase (hexanoate transport via vectoral Co-A coupling) | ATP [cytosol] + CoA [cytosol] + H+ [extracellular space] + Hexanoate [extracellular space] → 2 H+ [cytosol] + AMP [cytosol] + PPi [cytosol] + Hexanoyl-CoA [cytosol] | several | 6.2.1.2, 6.2.1.3 | gnl_Prokka_MAG1_2_134126_135658 or gnl_Prokka_MAG1_2_452931_451399 or gnl_Prokka_MAG1_2_1581717_1583207 | -
fatty-acid-CoA ligase (octanoate transport via vectoral Co-A coupling) | ATP [cytosol] + CoA [cytosol] + H+ [extracellular space] + octanoate [extracellular space] → 2 H+ [cytosol] + AMP [cytosol] + PPi [cytosol] + Octanoyl-CoA [cytosol] | several | 6.2.1.2, 6.2.1.3 | gnl_Prokka_MAG1_2_134126_135658 or gnl_Prokka_MAG1_2_452931_451399 or gnl_Prokka_MAG1_2_1581717_1583207 | -
octanoyl-CoA ligase | ATP + CoA + octanoate → H+ + AMP + PPi + Octanoyl-CoA | cytosol | 6.2.1.2, 6.2.1.3 | gnl_Prokka_MAG1_2_134126_135658 or gnl_Prokka_MAG1_2_452931_451399 or gnl_Prokka_MAG1_2_1581717_1583207 | -
fatty-acid--CoA ligase (octadecynoate) | ATP + CoA + octadecynoate → AMP + PPi + Octadecynoyl-CoA | cytosol | 6.2.1.2, 6.2.1.3 | gnl_Prokka_MAG1_2_134126_135658 or gnl_Prokka_MAG1_2_452931_451399 or gnl_Prokka_MAG1_2_1581717_1583207 | -
acyl-coenzyme A ligase | ATP + CoA + ocdca → H+ + AMP + PPi + strcoa | cytosol | 6.2.1.2, 6.2.1.3 | gnl_Prokka_MAG1_2_134126_135658 or gnl_Prokka_MAG1_2_452931_451399 or gnl_Prokka_MAG1_2_1581717_1583207 | -
acyl-coenzyme A ligase | ATP + CoA + ddca → H+ + AMP + PPi + Lauroyl-CoA | cytosol | 6.2.1.2, 6.2.1.3 | gnl_Prokka_MAG1_2_134126_135658 or gnl_Prokka_MAG1_2_452931_451399 or gnl_Prokka_MAG1_2_1581717_1583207 | -
fatty-acid--CoA ligase (decanoate), peroxisomal | ATP + CoA + Decanoate → H+ + AMP + PPi + Decanoyl-CoA | cytosol | 6.2.1.2, 6.2.1.3 | gnl_Prokka_MAG1_2_134126_135658 or gnl_Prokka_MAG1_2_452931_451399 or gnl_Prokka_MAG1_2_1581717_1583207 | -
fatty-acid--CoA ligase (Iso-C16:1) | ATP + CoA + Fatty acid (Iso-C16:1) ⇌ H+ + AMP + PPi + Iso-C16:1 CoA | cytosol | 6.2.1.2, 6.2.1.3 | gnl_Prokka_MAG1_2_134126_135658 or gnl_Prokka_MAG1_2_452931_451399 or gnl_Prokka_MAG1_2_1581717_1583207 | -
fatty-acid--CoA ligase (anteiso-C17:1) | ATP + CoA + Fatty acid (Anteiso-C17:1) ⇌ H+ + AMP + PPi + Anteiso-C17:1 CoA | cytosol | 6.2.1.2, 6.2.1.3 | gnl_Prokka_MAG1_2_134126_135658 or gnl_Prokka_MAG1_2_452931_451399 or gnl_Prokka_MAG1_2_1581717_1583207 | -
fatty-acid--CoA ligase (Iso-C17:1) | ATP + CoA + Fatty acid (Iso-C17:1) ⇌ H+ + AMP + PPi + Iso-C17:1 CoA | cytosol | 6.2.1.2, 6.2.1.3 | gnl_Prokka_MAG1_2_134126_135658 or gnl_Prokka_MAG1_2_452931_451399 or gnl_Prokka_MAG1_2_1581717_1583207 | -
fatty-acid--CoA ligase (Iso-C14:0) | ATP + CoA + fa1 → AMP + PPi + Iso-C14:0 CoA | cytosol | 6.2.1.2, 6.2.1.3 | gnl_Prokka_MAG1_2_134126_135658 or gnl_Prokka_MAG1_2_452931_451399 or gnl_Prokka_MAG1_2_1581717_1583207 | -
fatty-acid--CoA ligase (anteiso-C15:0) | ATP + CoA + fa4 → AMP + PPi + Anteiso-C15:0 CoA | cytosol | 6.2.1.2, 6.2.1.3 | gnl_Prokka_MAG1_2_134126_135658 or gnl_Prokka_MAG1_2_452931_451399 or gnl_Prokka_MAG1_2_1581717_1583207 | -
fatty-acid--CoA ligase (Iso-C15:0) | ATP + CoA + fa3 → AMP + PPi + Iso-C15:0 CoA | cytosol | 6.2.1.2, 6.2.1.3 | gnl_Prokka_MAG1_2_134126_135658 or gnl_Prokka_MAG1_2_452931_451399 or gnl_Prokka_MAG1_2_1581717_1583207 | -
fatty-acid--CoA ligase (Iso-C16:0) | ATP + CoA + fa6 → AMP + PPi + Iso-C16:0 CoA | cytosol | 6.2.1.2, 6.2.1.3 | gnl_Prokka_MAG1_2_134126_135658 or gnl_Prokka_MAG1_2_452931_451399 or gnl_Prokka_MAG1_2_1581717_1583207 | -
fatty-acid--CoA ligase (Iso-C17:0) | ATP + CoA + fa11 → AMP + PPi + Iso-C17:0 CoA | cytosol | 6.2.1.2, 6.2.1.3 | gnl_Prokka_MAG1_2_134126_135658 or gnl_Prokka_MAG1_2_452931_451399 or gnl_Prokka_MAG1_2_1581717_1583207 | -
acyl coa transferase (c18:1(c9)) | ATP + CoA + Oleate → H+ + AMP + PPi + cis-octadec-9-enoyl-coa | cytosol | 6.2.1.2, 6.2.1.3 | gnl_Prokka_MAG1_2_134126_135658 or gnl_Prokka_MAG1_2_452931_451399 or gnl_Prokka_MAG1_2_1581717_1583207 | -

Subsystem: stearate biosynthesis II (bacteria and plants)